KBase model GCF_000214155.1: Sulfur metabolism
Organism: Mycobacterium sinensis
3 reactions and 3 genes.
The model file names no subsystems; reactions are grouped by the subsystem or pathway that their identifiers have in BiGG, VMH, KEGG or MetaCyc, so a group may be only a fragment of its pathway.

reaction | equation | compartment | EC | gene rule | PMID
rxn11934_c0: AMP,sulfite:acceptor oxidoreductase (adenosine-5'-phosphosulfate-forming) | APS + FADH2 => FAD + AMP + 2 H+ + Sulfite | cytosol | 1.8.99.2 | JDM601_RS11665 and JDM601_RS11685 | -
rxn05256_c0: AMP,sulfite:thioredoxin-disulfide oxidoreductase(adenosine-5'-phosphosulfate-forming) | APS + trdrd => AMP + H+ + Sulfite + trdox | cytosol | 1.8.4.10 | JDM601_RS07680 | -
rxn05239_c0: adenosine 3',5'-bisphosphate,sulfite:oxidized-thioredoxin oxidoreductase (3'-phosphoadenosine-5'-phosphosulfate -forming) | 3-phosphoadenylylsulfate + trdrd => Adenosine 3-5-bisphosphate + H+ + Sulfite + trdox | cytosol | 1.8.4.8 | JDM601_RS07680 | -